One subsystem of AGORA2 Escherichia coli KTE174, a genome-scale metabolic model of Escherichia coli KTE174, version 2.01: 3 reactions and 2 genes.

1. 3-oxoadipyl-CoA thiolase, EC 2.3.1.174
   CoA + 3-Oxoadipyl-CoA → Acetyl-CoA + Succinyl-CoA  (cytosol)

2. 1,2-dihydrodihydroxybenzoate dehydrogenase, EC 1.3.1.25
   cis-1,2-dihydroxycyclohexa-3,5-diene-1-carboxylate + NAD+ → Catechol + CO2 + H+ + NADH  (cytosol)
   Genes: WP_000347672.1
   MetaNetX MNXR989

3. benzoylformate carboxy-lyase
   Benzoylformate + H+ ⇌ Benzaldehyde + CO2  (cytosol)
   Genes: WKQ_RS0123800

Subsystem: Benzoate degradation